A KEGG organism pathway
Organism: Burkholderia sp. HB1 (Prokaryotes > Bacteria > Betaproteobacteria > Burkholderia)
Derived from the reference map by orthology, which does not show that the pathway is active here.

[Reactions]
- Daidzin => Daidzein. Daidzin + H2O <=> Daidzein + beta-D-Glucose (R13051, EC 3.2.1.21). Catalysed by beta-glucosidase: AC233_21725.
- Genistin => Genistein. Genistin + H2O <=> Genistein + beta-D-Glucose (R13052, EC 3.2.1.21). Catalysed by beta-glucosidase: AC233_21725.
- Isoquercitrin => Quercetin. Isoquercitrin + H2O <=> Quercetin + beta-D-Glucose (R13065, EC 3.2.1.21). Catalysed by beta-glucosidase: AC233_21725.
- Naringenin 7-O-beta-D-glucoside => Naringenin. Naringenin 7-O-beta-D-glucoside + H2O <=> Naringenin + beta-D-Glucose (R13081, EC 3.2.1.21). Catalysed by beta-glucosidase: AC233_21725.

The pathway described above: Degradation of flavonoids - Burkholderia sp. HB1
KEGG pathway buq00946
Class: Metabolism > Biosynthesis of other secondary metabolites
